Pyrimidine metabolism in Psychrobacter arcticus (strain DSM 17307 / 273-4)
Subsystem of Path2Models BMID000000141707, a genome-scale metabolic model of Psychrobacter arcticus (strain DSM 17307 / 273-4). It holds 53 reactions and 59 genes.
The model assigns no subsystems; reactions are grouped by the KEGG pathway of their KEGG reaction, so a group may be only a fragment of its pathway. Arrows are two-way because the pipeline did not curate directions.

reaction | equation | compartment | EC | gene rule | PMID
ATP:UMP phosphotransferase | UDP + ADP ⇌ ATP + UMP(2-) | intracellular | 2.7.4.14, 2.7.4.22, 2.7.4.25, 2.7.4.4 | Psyc_1535 or Psyc_1495 or MetaCyc_GI3A_1571_MONOMER or MetaCyc_GI3A_1531_MONOMER | -
UMP:diphosphate phospho-alpha-D-ribosyltransferase | uracil + 5-phosphoribosyl diphosphate ⇌ diphosphate(3-) + UMP(2-) | intracellular | 2.4.2.9 | Psyc_1967 or MetaCyc_GI3A_2017_MONOMER | -
Orotidine-5'-phosphate:diphosphate phospho-alpha-D-ribosyl-transferase | orotate + 5-phosphoribosyl diphosphate ⇌ diphosphate(3-) + orotidine 5'-phosphate(3-) | intracellular | 2.4.2.10 | Psyc_1753 or MetaCyc_GI3A_1796_MONOMER | -
orotidine-5'-phosphate carboxy-lyase (UMP-forming) | H(+) + orotidine 5'-phosphate(3-) ⇌ CO(2) + UMP(2-) | intracellular | 4.1.1.23 | Psyc_1491 or MetaCyc_GI3A_1527_MONOMER | -
Uridine 5'-monophosphate phosphohydrolase | H2O + UMP(2-) ⇌ uridine + phosphate | intracellular | 3.1.3.1, 3.1.3.2, 3.1.3.25, 3.1.3.31, 3.1.3.5, 3.1.4.16 | Psyc_0689 or Psyc_1962 | -
ATP:uridine 5'-phosphotransferase | H(+) + ADP + UMP(2-) ⇌ uridine + ATP | intracellular | 2.7.1.48 | - | -
Cytidine aminohydrolase | H(+) + H2O + cytidine ⇌ NH4(+) + uridine | intracellular | 3.5.4.5 | - | -
CTP aminohydrolase | H(+) + H2O + CTP(3-) ⇌ UTP (3-) + NH4(+) | intracellular | 3.5.4.13 | Psyc_1425 | -
UTP:ammonia ligase (ADP-forming) | 2 H(+) + CTP(3-) + ADP + phosphate ⇌ UTP (3-) + NH4(+) + ATP | intracellular | 6.3.4.2 | Psyc_1641 | -
dCTP aminohydrolase | H(+) + H2O + dCTP(3-) ⇌ NH4(+) + dUTP(3-) | intracellular | 3.5.4.13, 3.5.4.14 | Psyc_1425 or MetaCyc_GI3A_1458_MONOMER | -
dUTP nucleotidohydrolase | H2O + dUTP(3-) ⇌ H(+) + diphosphate(3-) + dUMP | intracellular | 3.6.1.19, 3.6.1.23 | Psyc_0581 or Psyc_1939 or MetaCyc_GI3A_605_MONOMER | -
ATP:dUMP phosphotransferase | dUDP + ADP ⇌ dUMP + ATP | intracellular | 2.7.4.14, 2.7.4.22, 2.7.4.25, 2.7.4.4, 2.7.4.9, 2.7.4.- | Psyc_0145 | -
5,10-Methylenetetrahydrofolate:dUMP C-methyltransferase | (6R)-5,10-methylenetetrahydrofolate + dUMP ⇌ dTMP + dihydrofolate(2-) | intracellular | 2.1.1.45 | Psyc_2011 or MetaCyc_GI3A_2061_MONOMER | -
ATP:dTMP phosphotransferase | dTDP + ADP ⇌ dTMP + ATP | intracellular | 2.7.4.12, 2.7.4.9 | Psyc_0145 or MetaCyc_GI3A_147_MONOMER | -
Thymidylate 5'-phosphohydrolase | H2O + dTMP ⇌ thymidine + phosphate | intracellular | 3.1.3.35, 3.1.3.5 | Psyc_0689 or Psyc_1962 | -
ATP:thymidine 5'-phosphotransferase | H(+) + dTMP + ADP ⇌ ATP + thymidine | intracellular | 2.7.1.21 | - | -
thymidine:phosphate deoxy-alpha-D-ribosyltransferase | thymidine + phosphate ⇌ thymine + 2-deoxy-alpha-D-ribose 1-phosphate(2-) | intracellular | 2.4.2.2, 2.4.2.4 | - | -
UTP:RNA uridylyltransferase | diphosphate(3-) + A 3'-phosphopolynucleotide ⇌ UTP (3-) + A 3'-phosphopolynucleotide | intracellular | 2.7.7.48, 2.7.7.52, 2.7.7.6 | Psyc_0514 or Psyc_1724 or Psyc_1886 or Psyc_1887 | -
polyribonucleotide:phosphate uridylyltransferase | UDP + A 3'-phosphopolynucleotide ⇌ A 3'-phosphopolynucleotide + phosphate | intracellular | 2.7.7.8 | Psyc_0074 | -
CTP:RNA cytidylyltransferase (DNA-directed) | A 3'-phosphopolynucleotide + CTP(3-) ⇌ diphosphate(3-) + A 3'-phosphopolynucleotide | intracellular | 2.7.7.48, 2.7.7.6 | Psyc_0514 or Psyc_1724 or Psyc_1886 or Psyc_1887 | -
polyribonucleotide:phosphate cytidylyltransferase | CDP + A 3'-phosphopolynucleotide ⇌ A 3'-phosphopolynucleotide + phosphate | intracellular | 2.7.7.8 | Psyc_0074 | -
Deoxycytidine triphosphate:DNA deoxynucleotidyltransferase (DNA-directed) | diphosphate(3-) + DNA ⇌ dCTP(3-) + DNA | intracellular | 2.7.7.7 | Psyc_0002 or Psyc_0042 or Psyc_0378 or Psyc_0391 or Psyc_0574 or Psyc_0833 or Psyc_1055 or Psyc_1177 or Psyc_1313 | -
ATP:dCDP phosphotransferase | H(+) + ATP + dCDP ⇌ dCTP(3-) + ADP | intracellular | 2.7.4.6 | Psyc_0678 or MetaCyc_GI3A_702_MONOMER | -
deoxythymidine triphosphate:DNA deoxynucleotidyltransferase (DNA-directed) | diphosphate(3-) + DNA ⇌ dTTP(3-) + DNA | intracellular | 2.7.7.7 | Psyc_0002 or Psyc_0042 or Psyc_0378 or Psyc_0391 or Psyc_0574 or Psyc_0833 or Psyc_1055 or Psyc_1177 or Psyc_1313 | -
ATP:dTDP phosphotransferase | H(+) + dTDP + ATP ⇌ dTTP(3-) + ADP | intracellular | 2.7.4.6 | Psyc_0678 or MetaCyc_GI3A_702_MONOMER | -
Uridine triphosphate pyrophosphohydrolase | H(+) + diphosphate(3-) + UMP(2-) ⇌ UTP (3-) + H2O | intracellular | 3.1.3.31, 3.1.4.1, 3.6.1.19, 3.6.1.23, 3.6.1.8, 3.6.1.9 | Psyc_1939 | -
ATP:UDP phosphotransferase | H(+) + UDP + ATP ⇌ UTP (3-) + ADP | intracellular | 2.7.4.6 | Psyc_0678 or MetaCyc_GI3A_702_MONOMER | -
UTP:L-glutamine amido-ligase (ADP-forming) | 2 H(+) + CTP(3-) + ADP + L-glutamate + phosphate ⇌ UTP (3-) + H2O + ATP + L-glutamine zwitterion | intracellular | 6.3.4.2 | Psyc_1641 or MetaCyc_GI3A_1684_MONOMER | -
hydrogen-carbonate:L-glutamine amido-ligase (ADP-forming, carbamate-phosphorylating) | H2O + 2 ATP + L-glutamine zwitterion + bicarbonate ⇌ 2 H(+) + carbamoyl phosphate(2-) + 2 ADP + L-glutamate + phosphate | intracellular | 6.3.5.5 | Psyc_0814 or Psyc_0815 or MetaCyc_GI3A_841_MONOMER or MetaCyc_GI3A_842_MONOMER | -
carbamoyl-phosphate:L-aspartate carbamoyltransferase | H(+) + N-carbamoyl-L-aspartate(2-) + phosphate ⇌ carbamoyl phosphate(2-) + L-aspartate(1-) | intracellular | 2.1.3.2 | Psyc_0542 or MetaCyc_GI3A_559_MONOMER | -
ATP:dUDP phosphotransferase | H(+) + ATP + dUDP ⇌ dUTP(3-) + ADP | intracellular | 2.7.4.6 | Psyc_0678 | -
Cytosine aminohydrolase | H(+) + H2O + cytosine ⇌ NH4(+) + uracil | intracellular | 3.5.4.1 | - | -
uracil,FMNH2:oxygen oxidoreductase (uracil hydroxylating, ring-opening) | H(+) + (Z)-3-ureidoacrylate peracid + flavin mononucleotide ⇌ uracil + FMNH2 + dioxygen | intracellular | 1.14.99.46 | Psyc_0847 | -
uracil hydro-lyase (adding D-ribose 5-phosphate;pseudouridine-5'-phosphate-forming) | H2O + pseudouridine 5'-phosphate(2-) ⇌ uracil + D-ribose 5-phosphate | intracellular | 3.2.-.-, 4.2.1.70 | MetaCyc_GI3A_73_MONOMER | -
Uridine:phosphate alpha-D-ribosyltransferase | uridine + phosphate ⇌ uracil + alpha-D-ribose 1-phosphate(2-) | intracellular | 2.4.2.2, 2.4.2.3 | - | -
GTP:uridine 5'-phosphotransferase | H(+) + uridine + GTP ⇌ H(+) + GDP(2-) + UMP(2-) | intracellular | 2.7.1.48 | - | -
GTP:cytidine 5'-phosphotransferase | H(+) + cytidine + GTP ⇌ H(+) + GDP(2-) + CMP | intracellular | 2.7.1.-, 2.7.1.48 | - | -
(S)-dihydroorotate:fumarate oxidoreductase | orotate + succinate(2-) ⇌ (S)-dihydroorotate + fumarate(2-) | intracellular | 1.3.98.1 | Psyc_1284 or MetaCyc_GI3A_1316_MONOMER | -
(S)-dihydroorotate amidohydrolase | H2O + (S)-dihydroorotate ⇌ H(+) + N-carbamoyl-L-aspartate(2-) | intracellular | 3.5.2.3 | Psyc_0543 or Psyc_1632 or MetaCyc_GI3A_560_MONOMER or MetaCyc_GI3A_1674_MONOMER | -
(S)-dihydroorotate:quinone oxidoreductase | orotate + a quinol ⇌ a quinone + (S)-dihydroorotate | intracellular | 1.3.5.2 | Psyc_1284 | -
(S)-dihydroorotate:NAD+ oxidoreductase | H(+) + NADH(2-) + orotate ⇌ (S)-dihydroorotate + NAD(+) | intracellular | 1.3.1.14, 1.3.3.2, 1.3.99.11 | Psyc_1284 or MetaCyc_GI3A_1316_MONOMER | -
Cytidine-5'-monophosphate phosphohydrolase | H2O + CMP ⇌ cytidine + phosphate | intracellular | 3.1.3.1, 3.1.3.2, 3.1.3.5 | Psyc_0689 or Psyc_1962 | -
ATP:cytidine 5'-phosphotransferase | H(+) + CMP + ADP ⇌ ATP + cytidine | intracellular | 2.7.1.-, 2.7.1.48, 2.7.1.76 | - | -
ATP:pseudouridine 5'-phosphotransferase | H(+) + pseudouridine 5'-phosphate(2-) + ADP ⇌ ATP + pseudouridine | intracellular | 2.7.1.83 | - | -
2'-Deoxyuridine 5'-diphosphate:oxidized-thioredoxin 2'-oxidoreductase | thioredoxin + UDP ⇌ thioredoxin disulfide + H2O + dUDP | intracellular | 1.17.4.1 | Psyc_1263 or Psyc_1268 or MetaCyc_GI3A_1295_MONOMER or MetaCyc_GI3A_1300_MONOMER | -
NADPH:oxidized-thioredoxin oxidoreductase | H(+) + thioredoxin disulfide + NADPH ⇌ thioredoxin + NADP(+) | intracellular | 1.6.4.5, 1.8.1.9 | Psyc_0388 or MetaCyc_GI3A_403_MONOMER | -
2'-Deoxycytidine diphosphate:oxidized-thioredoxin 2'-oxidoreductase | thioredoxin + CDP ⇌ thioredoxin disulfide + H2O + dCDP | intracellular | 1.17.4.1 | Psyc_1263 or Psyc_1268 | -
ATP:dCMP phosphotransferase | dCDP + ADP ⇌ dCMP(2-) + ATP | intracellular | 2.7.4.14, 2.7.4.25, 2.7.4.- | Psyc_1495 or MetaCyc_GI3A_1531_MONOMER | -
2'-Deoxycytidine 5'-monophosphate phosphohydrolase | H2O + dCMP(2-) ⇌ 2'-deoxycytidine + phosphate | intracellular | 3.1.3.-, 3.1.3.5 | Psyc_0689 or Psyc_1962 | -
dCDP nucleotidohydrolase | H2O + dCDP ⇌ H(+) + dCMP(2-) + phosphate | intracellular | 3.6.1.12, 3.6.1.15, 3.6.1.19, 3.6.1.6, 3.6.1.9 | Psyc_1495 | -
ATP:CDP phosphotransferase | H(+) + CDP + ATP ⇌ CTP(3-) + ADP | intracellular | 2.7.4.3, 2.7.4.6 | Psyc_0678 or MetaCyc_GI3A_702_MONOMER | -
CTP phosphohydrolase | H2O + CTP(3-) ⇌ H(+) + CDP + phosphate | intracellular | 3.1.3.2, 3.1.3.8, 3.1.4.16, 3.1.4.37, 3.6.1.15, 3.6.1.28, 3.6.1.3, 3.6.1.5, 3.6.1.6, 3.6.1.9, 3.6.3.44, 3.6.4.1, 3.6.4.12, 3.6.4.13, 3.6.4.2, 3.6.4.8, 3.6.4.9 | - | -
ATP:CMP phosphotransferase | CDP + ADP ⇌ ATP + CMP | intracellular | 2.7.4.14, 2.7.4.25, 2.7.4.3 | Psyc_1495 or MetaCyc_GI3A_1531_MONOMER | -